One subsystem of GCF_000154205.1_ASM15420v1_genomic (zimmmermann-kogadeeva-group/GEMsembler), a genome-scale metabolic model of an organism or community that the file does not name: 7 reactions and 4 genes.

1. L-Cysteine hydrogen-sulfide-lyase (deaminating; pyruvate-forming), EC 4.4.1.13, 4.4.1.6, 4.4.1.8
   H2O + L-Cysteine → Pyruvate + H+ + NH3 + H2S  (cytosol)
   Genes: NZ_DS362220.1_144831_143671 or NZ_DS362236.1_40060_38915 or NZ_DS362240.1_216268_217530 or NZ_DS362242.1_22176_23390
   KEGG R00782; MetaNetX MNXR96994

2. L-Cystine L-Cysteine-lyase (deaminating), EC 4.4.1.13, 4.4.1.6, 4.4.1.8
   H2O + L-Cystine ⇌ Pyruvate + NH3 + Thiocysteine  (cytosol)
   Genes: NZ_DS362220.1_144831_143671 or NZ_DS362236.1_40060_38915 or NZ_DS362240.1_216268_217530 or NZ_DS362242.1_22176_23390
   KEGG R02408; MetaNetX MNXR96943

3. Cystathionine L-homocysteine-lyase (deaminating), EC 4.4.1.13, 4.4.1.6, 4.4.1.8
   H2O + Cystathionine → Pyruvate + NH3 + Homocysteine  (cytosol)
   Genes: NZ_DS362220.1_144831_143671 or NZ_DS362236.1_40060_38915 or NZ_DS362240.1_216268_217530 or NZ_DS362242.1_22176_23390

4. Selenocystathionine L-homocysteine-lyase (deaminating), EC 4.4.1.13, 4.4.1.6, 4.4.1.8
   H2O + Selenocystathionine → Pyruvate + NH3 + Selenohomocysteine  (cytosol)
   Genes: NZ_DS362220.1_144831_143671 or NZ_DS362236.1_40060_38915 or NZ_DS362240.1_216268_217530 or NZ_DS362242.1_22176_23390
   KEGG R04941; MetaNetX MNXR104316

5. S-Alkyl-L-cysteine alkylthiol-lyase (deaminating), EC 4.4.1.13, 4.4.1.6, 4.4.1.8
   H+ + H2O + S-Alkyl-L-cysteine → Pyruvate + NH3 + Alkyl thiol  (cytosol)
   Genes: NZ_DS362220.1_144831_143671 or NZ_DS362236.1_40060_38915 or NZ_DS362240.1_216268_217530 or NZ_DS362242.1_22176_23390
   KEGG R02953; MetaNetX MNXR107849

6. RS-CH2-CH(NH3+)COO- thiol-lyase (deaminating), EC 4.4.1.13, 4.4.1.6, 4.4.1.8
   H+ + H2O + S-Aryl-L-cysteine → Pyruvate + NH3 + RSH  (cytosol)
   Genes: NZ_DS362220.1_144831_143671 or NZ_DS362236.1_40060_38915 or NZ_DS362240.1_216268_217530 or NZ_DS362242.1_22176_23390
   KEGG R03528; MetaNetX MNXR108231

7. L-cystathionine L-homocysteine-lyase (deaminating; pyruvate-forming), EC 4.4.1.13, 4.4.1.6, 4.4.1.8
   H2O + (2R)-2-azaniumyl-4-{[(2R)-2-azaniumyl-2-carboxylatoethyl]sulfanyl}butanoate → Pyruvate + NH3 + Homocysteine  (cytosol)
   Genes: NZ_DS362220.1_144831_143671 or NZ_DS362236.1_40060_38915 or NZ_DS362240.1_216268_217530 or NZ_DS362242.1_22176_23390

Subsystem: glucosinolate biosynthesis from hexahomomethionine